Phenylalanine metabolism in Streptococcus mutans 66 2A
Subsystem of AGORA2 Streptococcus mutans 66 2A, a genome-scale metabolic model of Streptococcus mutans 66 2A, version 2.01. It holds 12 reactions and 18 genes.

1. 3-deoxy-D-arabino-heptulosonate 7-phosphate synthetase (DDPA), EC 4.1.2.15
   D-Erythrose 4-phosphate + H2O + Phosphoenolpyruvate → 2-Dehydro-3-deoxy-D-arabino-heptonate 7-phosphate + phosphate  (cytosol)
   MetaNetX MNXR1486

2. 3-dehydroquinate synthase (DHQS), EC 4.2.3.4
   2-Dehydro-3-deoxy-D-arabino-heptonate 7-phosphate → 3-Dehydroquinate + phosphate  (cytosol)
   Genes: WP_002304658.1 or SMU94_RS03045
   MetaNetX MNXR1594

3. 3-dehydroquinate dehydratase, irreversible (DHQTi), EC 4.2.1.10
   3-Dehydroquinate → 3-Dehydroshikimate + H2O  (cytosol)
   Genes: SMU94_RS03055
   MetaNetX MNXR55233

4. shikimate dehydrogenase (SHK3Dr), EC 1.1.1.25
   3-Dehydroshikimate + H+ + NADPH ⇌ NADP+ + Shikimate  (cytosol)
   Genes: SMU94_RS03050 or WP_002276098.1
   MetaNetX MNXR55917

5. shikimate kinase (SHKK), EC 2.7.1.71
   ATP + Shikimate → ADP + H+ + Shikimate 5-phosphate  (cytosol)
   Genes: 857111.3.1283_1.peg
   MetaNetX MNXR4842

6. 3-phosphoshikimate 1-carboxyvinyltransferase (PSCVT), EC 2.5.1.19
   Phosphoenolpyruvate + Shikimate 5-phosphate ⇌ 5-O-(1-Carboxyvinyl)-3-phosphoshikimate + phosphate  (cytosol)
   Genes: 857111.3.1282_6.peg
   MetaNetX MNXR4464

7. chorismate synthase (CHORS), EC 4.2.3.5
   5-O-(1-Carboxyvinyl)-3-phosphoshikimate → chorismate + phosphate  (cytosol)
   Genes: 857111.3.1279_9.peg
   MetaNetX MNXR1160

8. chorismate mutase (CHORM), EC 5.4.99.5
   chorismate → Prephenate  (cytosol)
   Genes: 857111.3.1187_10.peg or 857111.3.1391_10.peg
   MetaNetX MNXR1159

9. L-arogenate:2-oxoglutarate aminotransferase (LARGNAT), EC 2.6.1.57
   L-Arogenate + Oxaloacetate ⇌ L-aspartate + Prephenate  (cytosol)
   Genes: 857111.3.1222_20.peg or 857111.3.1348_18.peg or 857111.3.492_21.peg or 857111.3.532_21.peg or 857111.3.705_21.peg
   MetaNetX MNXR8691

10. prephenate dehydratase (PPNDH), EC 4.2.1.51
   H+ + Prephenate → CO2 + H2O + keto-phenylpyruvate  (cytosol)
   Genes: 857111.3.1284_13.peg
   MetaNetX MNXR4404

11. Phenylalanine Transaminase (PHETA1), EC 2.6.1.1, 2.6.1.42, 2.6.1.5, 2.6.1.57, 2.6.1.58, 2.6.1.9
   2-Oxoglutarate + L-phenylalanine ⇌ L-glutamate + keto-phenylpyruvate  (cytosol)
   Genes: 857111.3.1222_20.peg or 857111.3.1348_18.peg or 857111.3.492_21.peg or 857111.3.532_21.peg or 857111.3.705_21.peg
   Rhea 25155; KEGG R00694; MetaNetX MNXR102631

12. L-Phenylalanine Carboxy-Lyase (PHYCBOXL), EC 4.1.1.28, 4.1.1.53
   H+ + L-phenylalanine → CO2 + 2-phenylethanamine  (cytosol)
   Genes: WP_002304516.1 or SMU94_RS04015
   Rhea 19720; KEGG R00699; MetaNetX MNXR102650